Nitrogen cycle - Actinocatenispora thailandica
KEGG pathway atl01310
Organism: Actinocatenispora thailandica (Prokaryotes > Bacteria > Actinomycetota > Actinocatenispora)
The steps and any description are KEGG's general ones. This genome's genes are matched to them by orthology.
Class: Pathway map

[Dissimilatory nitrate reduction, nitrate => ammonia (module M00530, partly present)]
1) Nitrate => Nitrite. Nitrite + Acceptor + H2O <=> Nitrate + Reduced acceptor (R00798, EC 1.7.99.-). Catalysed by nitrate reductase / nitrite oxidoreductase, alpha subunit: Athai_10600; nitrate reductase / nitrite oxidoreductase, beta subunit: narH (Athai_10610); nitrate reductase gamma subunit: narI (Athai_10630). Alternatively: Nitrate + Hydroquinone <=> Nitrite + Quinone + H2O (R09497, EC 1.7.5.1). Catalysed by nitrate reductase / nitrite oxidoreductase, alpha subunit: Athai_10600; nitrate reductase / nitrite oxidoreductase, beta subunit: narH; nitrate reductase gamma subunit: narI.
2) Nitrite => Ammonia. Reaction R00787 or R05712. No gene is listed for this step.
